One subsystem of EMBL GEMs Enterobacter hormaechei subsp steigerwaltii DSM 16691, a genome-scale metabolic model of Enterobacter hormaechei subsp steigerwaltii DSM 16691: 35 reactions and 35 genes.
The model file names no subsystems; reactions are grouped by the subsystem or pathway that their identifiers have in BiGG, VMH, KEGG or MetaCyc, so a group may be only a fragment of its pathway.

reaction | equation | compartment | EC | gene rule | PMID
D-alanine-D-alanine dipeptidase | D-Alanyl-D-alanine + H2O → 2 D-Alanine | cytosol | 3.4.13.22 | WP_017382319.1 | -
Murein D,D-endopeptidase (murein3px4p) (periplasm) | H2O + Two disacharide linked murein units, tripeptide crosslinked tetrapeptide (A2pm->D-ala) (middle of chain) → Two linked disacharide tetrapeptide and tripeptide murein units (uncrosslinked, middle of chain) | periplasm | - | dacB [WP_003861817_1] or WP_015572248.1 or WP_015572329.1 | -
Murein lytic transglycosylase (murein4p3p) (periplasm) | Two linked disacharide tetrapeptide and tripeptide murein units (uncrosslinked, middle of chain) → N-Acetyl-D-glucosamine(anhydrous)N-Acetylmuramyl-tripeptide + N-Acetyl-D-glucosamine(anhydrous)N-Acetylmuramyl-tetrapeptide | periplasm | - | WP_015571742.1 or WP_017382930.1 or WP_017384310.1 or WP_017692908.1 or WP_017694548.1 or WP_023295957.1 or WP_032649286.1 | -
N-Acetyl-D-glucosamine(anhydrous)N-Acetylmuramyl-tripeptide amidase (periplasm) | N-Acetyl-D-glucosamine(anhydrous)N-Acetylmuramyl-tripeptide + H2O → L-alanine-D-glutamate-meso-2,6-diaminoheptanedioate + N-Acetyl-D-glucosamine(anhydrous)N-Acetylmuramic acid | periplasm | - | WP_017382840.1 or WP_032669416.1 or WP_069595605.1 | -
Tripeptide (LalaDgluMdap) transport via ABC system (periplasm) | ATP [cytosol] + H2O [cytosol] + L-alanine-D-glutamate-meso-2,6-diaminoheptanedioate [periplasm] → L-alanine-D-glutamate-meso-2,6-diaminoheptanedioate [cytosol] + ADP [cytosol] + H+ [cytosol] + Phosphate [cytosol] | several | - | WP_003856738.1 and oppC [WP_003856740_1] and WP_017384233.1 and WP_017384234.1 and WP_033486876.1 | -
L-alanyl-gamma-D-glutamyl-meso-diaminopimelate hydrolase | L-alanine-D-glutamate-meso-2,6-diaminoheptanedioate + H2O → Meso-2,6-Diaminoheptanedioate + L-alanine-D-glutamate | cytosol | - | WP_033486875.1 | -
L-alanyl-gamma-glutamate epimerase | L-alanine-D-glutamate ⇌ L-alanine-L-glutamate | cytosol | 5.1.1.20 | WP_033486873.1 | -
L-alanyl-gamma-L-glutamate peptidase | L-alanine-L-glutamate + H2O → L-Alanine + L-Glutamate | cytosol | 3.4.13.18 | WP_023303125.1 | -
UDP-N-acetylmuramate:L-alanyl-gamma-D-glutamyl-meso-diaminopimelate ligase | L-alanine-D-glutamate-meso-2,6-diaminoheptanedioate + ATP + UDP-N-acetylmuramate → ADP + H+ + Phosphate + UDP-N-acetylmuramoyl-L-alanyl-D-gamma-glutamyl-meso-2,6-diaminopimelate | cytosol | - | WP_033487887.1 | -
GlcNAc-anhMurNAc transport in via proton symport (periplasm) | N-Acetyl-D-glucosamine(anhydrous)N-Acetylmuramic acid [periplasm] + H+ [periplasm] → N-Acetyl-D-glucosamine(anhydrous)N-Acetylmuramic acid [cytosol] + H+ [cytosol] | several | - | WP_017383190.1 | -
N-Acetyl-D-glucosamine(anhydrous)N-Acetylmuramyl beta -1,4-N-acetylglucosaminidase | N-Acetyl-D-glucosamine(anhydrous)N-Acetylmuramic acid + H2O → N-Acetyl-D-glucosamine + 1,6-anhydrous-N-Acetylmuramate | cytosol | - | WP_003857934.1 | -
N-acetylglucosamine kinase | N-Acetyl-D-glucosamine + ATP → N-Acetyl-D-glucosamine 6-phosphate + ADP + H+ | cytosol | 2.7.1.59 | WP_032670943.1 | -
1,6-anhydrous-N-Acetylmuramate kinase | 1,6-anhydrous-N-Acetylmuramate + ATP + H2O → N-acetylmuramate 6-phosphate + ADP + H+ | cytosol | - | WP_058687896.1 | -
GlcNAc-anhMurNAc tripeptide transport in via proton symport (periplasm) | N-Acetyl-D-glucosamine(anhydrous)N-Acetylmuramyl-tripeptide [periplasm] + H+ [periplasm] → N-Acetyl-D-glucosamine(anhydrous)N-Acetylmuramyl-tripeptide [cytosol] + H+ [cytosol] | several | - | WP_017383190.1 | -
N-Acetyl-D-glucosamine(anhydrous)N-Acetylmuramyl-tripeptide amidase | N-Acetyl-D-glucosamine(anhydrous)N-Acetylmuramyl-tripeptide + H2O → L-alanine-D-glutamate-meso-2,6-diaminoheptanedioate + N-Acetyl-D-glucosamine(anhydrous)N-Acetylmuramic acid | cytosol | - | WP_015571006.1 or WP_017694507.1 | -
N-Acetyl-D-glucosamine(anhydrous)N-Acetylmuramyl-tripeptide beta -1,4-N-acetylglucosaminidase | N-Acetyl-D-glucosamine(anhydrous)N-Acetylmuramyl-tripeptide + H2O → N-Acetyl-D-glucosamine + 1,6-anhydrous-N-Acetylmuramyl-tripeptide | cytosol | - | WP_003857934.1 | -
Anhydrous-N-Acetylmuramyl-tripeptide amidase | 1,6-anhydrous-N-Acetylmuramyl-tripeptide + H2O → L-alanine-D-glutamate-meso-2,6-diaminoheptanedioate + 1,6-anhydrous-N-Acetylmuramate | cytosol | - | WP_015571006.1 or WP_017694507.1 | -
N-Acetyl-D-glucosamine(anhydrous)N-Acetylmuramyl-tetrapeptide amidase (periplasm) | N-Acetyl-D-glucosamine(anhydrous)N-Acetylmuramyl-tetrapeptide + H2O → L-alanine-D-glutamate-meso-2,6-diaminoheptanedioate-D-alanine + N-Acetyl-D-glucosamine(anhydrous)N-Acetylmuramic acid | periplasm | - | WP_017382840.1 or WP_032669416.1 or WP_069595605.1 | -
Tetrapeptide (LalaDgluMdapDala) transport via ABC system (periplasm) | ATP [cytosol] + H2O [cytosol] + L-alanine-D-glutamate-meso-2,6-diaminoheptanedioate-D-alanine [periplasm] → L-alanine-D-glutamate-meso-2,6-diaminoheptanedioate-D-alanine [cytosol] + ADP [cytosol] + H+ [cytosol] + Phosphate [cytosol] | several | - | WP_003856736.1 and WP_003856738.1 and oppC [WP_003856740_1] and WP_017384233.1 and WP_017384234.1 | -
Tetrapeptide L,D-carboxypeptidase | L-alanine-D-glutamate-meso-2,6-diaminoheptanedioate-D-alanine + H2O → L-alanine-D-glutamate-meso-2,6-diaminoheptanedioate + D-Alanine | cytosol | - | WP_032671646.1 | -
UDP-N-acetylmuramate:L-alanyl-gamma-D-glutamyl-meso-diaminopimelate-D-alanine ligase | L-alanine-D-glutamate-meso-2,6-diaminoheptanedioate-D-alanine + ATP + UDP-N-acetylmuramate → ADP + H+ + Phosphate + UDP-N-acetylmuramoyl-L-alanyl-D-gamma-glutamyl-meso-2,6-diaminopimelate-D-alanine | cytosol | - | WP_033487887.1 | -
UDP-N-acetylmuramoyl-L-alanyl-D-gamma-glutamyl-meso-2,6-diaminopimelate-D-alanine L,D-carboxypeptidase | H2O + UDP-N-acetylmuramoyl-L-alanyl-D-gamma-glutamyl-meso-2,6-diaminopimelate-D-alanine → D-Alanine + UDP-N-acetylmuramoyl-L-alanyl-D-gamma-glutamyl-meso-2,6-diaminopimelate | cytosol | - | WP_032671646.1 | -
GlcNAc-anhMurNAc tetrapeptide transport in via proton symport (periplasm) | N-Acetyl-D-glucosamine(anhydrous)N-Acetylmuramyl-tetrapeptide [periplasm] + H+ [periplasm] → N-Acetyl-D-glucosamine(anhydrous)N-Acetylmuramyl-tetrapeptide [cytosol] + H+ [cytosol] | several | - | WP_017383190.1 | -
N-Acetyl-D-glucosamine(anhydrous)N-Acetylmuramyl-tetrapeptide amidase | N-Acetyl-D-glucosamine(anhydrous)N-Acetylmuramyl-tetrapeptide + H2O → L-alanine-D-glutamate-meso-2,6-diaminoheptanedioate-D-alanine + N-Acetyl-D-glucosamine(anhydrous)N-Acetylmuramic acid | cytosol | - | WP_015571006.1 or WP_017694507.1 | -
N-Acetyl-D-glucosamine(anhydrous)N-Acetylmuramyl-tetrapeptide L,D-carboxypeptidase | N-Acetyl-D-glucosamine(anhydrous)N-Acetylmuramyl-tetrapeptide + H2O → D-Alanine + N-Acetyl-D-glucosamine(anhydrous)N-Acetylmuramyl-tripeptide | cytosol | - | WP_032671646.1 | -
N-Acetyl-D-glucosamine(anhydrous)N-Acetylmuramyl-tetrapeptide beta -1,4-N-acetylglucosaminidase | N-Acetyl-D-glucosamine(anhydrous)N-Acetylmuramyl-tetrapeptide + H2O → N-Acetyl-D-glucosamine + 1,6-anhydrous-N-Acetylmuramyl-tetrapeptide | cytosol | - | WP_003857934.1 | -
Anhydrous-N-Acetylmuramyl-tetrapeptide amidase | 1,6-anhydrous-N-Acetylmuramyl-tetrapeptide + H2O → L-alanine-D-glutamate-meso-2,6-diaminoheptanedioate-D-alanine + 1,6-anhydrous-N-Acetylmuramate | cytosol | - | WP_015571006.1 or WP_017694507.1 | -
Anhydrous-N-Acetylmuramyl-tetrapeptide L,D-carboxypeptidase | 1,6-anhydrous-N-Acetylmuramyl-tetrapeptide + H2O → D-Alanine + 1,6-anhydrous-N-Acetylmuramyl-tripeptide | cytosol | - | WP_032671646.1 | -
Murein D,D-endopeptidase (murein5px4p) (periplasm) | H2O + Two disacharide linked murein units, pentapeptide crosslinked tetrapeptide (A2pm->D-ala) (middle of chain) → Two linked disacharide pentapeptide and tetrapeptide murein units (uncrosslinked, middle of chain) | periplasm | - | dacB [WP_003861817_1] or WP_015572248.1 or WP_015572329.1 | -
Murein D,D-endopeptidase (murein4px4px4p) (periplasm) | H2O + Three disacharide linked murein units (tetrapeptide crosslinked tetrapeptide (A2pm->D-ala) & tetrapeptide corsslinked tetrapeptide (A2pm->D-ala)) (middle of chain) → Three disacharide linked murein units (tetrapeptide crosslinked tetrapeptide (A2pm->D-ala), one uncrosslinked tetrapaptide) (middle of chain) | periplasm | - | dacB [WP_003861817_1] or WP_015572248.1 or WP_015572329.1 | -
Murein lytic transglycosylase (murein4px4p4p) (periplasm) | Three disacharide linked murein units (tetrapeptide crosslinked tetrapeptide (A2pm->D-ala), one uncrosslinked tetrapaptide) (middle of chain) → N-Acetyl-D-glucosamine(anhydrous)N-Acetylmuramyl-tetrapeptide + Two disacharide linked murein units, tetrapeptide corsslinked tetrapeptide (A2pm->D-ala) (middle of chain) | periplasm | - | WP_015571742.1 or WP_017382930.1 or WP_017384310.1 or WP_017692908.1 or WP_017694548.1 or WP_023295957.1 or WP_032649286.1 | -
Murein D,D-endopeptidase (murein4px4p) (periplasm) | H2O + Two disacharide linked murein units, tetrapeptide corsslinked tetrapeptide (A2pm->D-ala) (middle of chain) → Two linked disacharide tetrapeptide murein units (uncrosslinked, middle of chain) | periplasm | - | dacB [WP_003861817_1] or WP_015572248.1 or WP_015572329.1 | -
Murein lytic transglycosylase (murein4p4p) (periplasm) | Two linked disacharide tetrapeptide murein units (uncrosslinked, middle of chain) → 2 N-Acetyl-D-glucosamine(anhydrous)N-Acetylmuramyl-tetrapeptide | periplasm | - | WP_015571742.1 or WP_017382930.1 or WP_017384310.1 or WP_017692908.1 or WP_017694548.1 or WP_023295957.1 or WP_032649286.1 | -
Murein L,D-endopeptidase (murein5px3p) (periplasm) | H2O + Two disacharide linked murein units, pentapeptide corsslinked tripeptide (A2pm->A2pm) (middle of chain) → Two linked disacharide pentapeptide and tripeptide murein units (uncrosslinked, middle of chain) | periplasm | - | WP_015572197.1 or WP_017693954.1 or WP_032653247.1 or WP_033486803.1 | -
Murein lytic transglycosylase (murein3p3p) (periplasm) | Two linked disacharide tripeptide murein units (uncrosslinked, middle of chain) → 2 N-Acetyl-D-glucosamine(anhydrous)N-Acetylmuramyl-tripeptide | periplasm | - | WP_015571742.1 or WP_017382930.1 or WP_017384310.1 or WP_017692908.1 or WP_017694548.1 or WP_023295957.1 or WP_032649286.1 | -

Genes: WP_003856738.1, oppC, WP_017384233.1, WP_017384234.1, WP_033486876.1, WP_032671646.1, WP_003856736.1, WP_032670943.1, WP_015571006.1, WP_017694507.1, WP_017382840.1, WP_032669416.1, WP_069595605.1, WP_003857934.1, WP_017383190.1, WP_017382319.1, WP_033486873.1, WP_058687896.1, WP_033486875.1, WP_023303125.1, dacB, WP_015572248.1, WP_015572329.1, WP_015572197.1, WP_017693954.1, WP_032653247.1, WP_033486803.1, WP_015571742.1, WP_017382930.1, WP_017384310.1, WP_017692908.1, WP_017694548.1, WP_023295957.1, WP_032649286.1, WP_033487887.1

Subsystem: Murein Recycling